AGORA2 Escherichia coli P0299438 8: Glutathione metabolism
Organism: Escherichia coli P0299438 8
8 reactions and 14 genes.

1. (5-Glutamyl)-peptide:amino-acid 5-glutamyltransferase, EC 2.3.2.2
   L-3-Cyanoalanine + L-glutamate + H+ <=> gamma-Glutamyl-beta-cyanoalanine + H2O  (cytosol)
   Genes: ECP02994388_RS20525 or ECP02994388_RS00690
   MetaNetX MNXR74185

2. (5-Glutamyl)-peptide:amino-acid 5-glutamyltransferase, EC 2.3.2.2
   L-3-Cyanoalanine + L-glutamate + 2 H+ => gamma-Glutamyl-3-aminopropiononitrile + CO2 + H2O  (cytosol)
   Genes: ECP02994388_RS00690 or ECP02994388_RS20525
   MetaNetX MNXR79647

3. Alanyl Aminopeptidase (Cys-Gly), EC 3.4.11.1, 3.4.11.2, 3.4.11.23, 3.4.13.-, 3.4.13.18
   L-cysteinylglycine + H2O => L-cysteine + Glycine  (cytosol)
   Genes: ECP02994388_RS02025 or ECP02994388_RS25390 or ECP02994388_RS00875 or ECP02994388_RS06425 or ECP02994388_RS02515 or ECP02994388_RS05890 or ECP02994388_RS15305 or (ECP02994388_RS05890 or ECP02994388_RS25620)
   Rhea 28786; KEGG R00899; MetaNetX MNXR95828

4. Gamma-Glutamylcysteine Synthetase, EC 6.3.2.2
   ATP + L-cysteine + L-glutamate => ADP + gamma-L-Glutamyl-L-cysteine + H+ + phosphate  (cytosol)
   Genes: ECP02994388_RS15985
   Rhea 13288; KEGG R00894; MetaNetX MNXR100074

5. Glutathione Synthetase, EC 6.3.2.3
   ATP + gamma-L-Glutamyl-L-cysteine + Glycine => ADP + Reduced glutathione + H+ + phosphate  (cytosol)
   Genes: ECP02994388_RS17425
   Rhea 13560; KEGG R00497; MetaNetX MNXR100450

6. Glutathione Peroxidase, EC 1.11.1.9
   2 Reduced glutathione + Hydrogen peroxide => Oxidized glutathione + 2 H2O  (cytosol)
   Genes: ECP02994388_RS10330
   MetaNetX MNXR2828

7. glutathione disulfide reductase, EC 1.8.1.7
   2 Reduced glutathione + NADP+ <=> Oxidized glutathione + H+ + NADPH  (cytosol)
   Genes: ECP02994388_RS20810
   MetaNetX MNXR2826

8. Gamma-glutamyltransferase, EC 2.3.2.2
   L-cysteinylglycine + L-glutamate => Reduced glutathione + H2O  (cytosol)
   Genes: ECP02994388_RS00690 or ECP02994388_RS20525
   MetaNetX MNXR31648